Fatty acid biosynthesis in Salmonella enterica subsp enterica serovar Agona str 11 A 05
Subsystem of AGORA2 Salmonella enterica subsp enterica serovar Agona str 11 A 05, a genome-scale metabolic model of Salmonella enterica subsp enterica serovar Agona str 11 A 05, version 2.01. It holds 3 reactions and 2 genes.

reaction | equation | compartment | EC | gene rule | PMID
3-Hydroxy-OPC4-CoA :NAD+ Oxidoreductase | 3-Hydroxy-OPC4-CoA + Nicotinamide adenine dinucleotide <=> 3-Oxo-OPC4-CoA + proton + Nicotinamide adenine dinucleotide - reduced | cytosol | - | SA11_RS09230 or SA11_RS25535 | -
3-Hydroxy-OPC6-CoA:NAD+ Oxidoreductase | 3-Hydroxy-OPC6-CoA + Nicotinamide adenine dinucleotide <=> 3-Oxo-OPC6-CoA + proton + Nicotinamide adenine dinucleotide - reduced | cytosol | - | SA11_RS25535 or SA11_RS09230 | -
3-Hydroxy-OPC8-CoA:NAD+ Oxidoreductase | 3-Hydroxy-OPC8-CoA + Nicotinamide adenine dinucleotide <=> 3-Oxo-OPC8-CoA + proton + Nicotinamide adenine dinucleotide - reduced | cytosol | - | SA11_RS09230 or SA11_RS25535 | -